A KEGG organism pathway
Organism: Methanococcus maripaludis DSM 2067 (Prokaryotes > Archaea > Methanobacteriota > Methanococcus)
The steps and any description are KEGG's general ones. This genome's genes are matched to them by orthology.

## Genes
MMJJ_15570: DNA primase [K02316; EC 2.7.7.101]
polB (MMJJ_06590): DNA polymerase II [K02319; EC 2.7.7.7]
MMJJ_10740: DNA polymerase II large subunit [K02322; EC 2.7.7.7]
MMJJ_10920: DNA polymerase II small subunit [K02323; EC 2.7.7.7]
MMJJ_10230: DNA primase small subunit [K02683; EC 2.7.7.102]
rnhB (MMJJ_14650): Ribonuclease HII [K03470; EC 3.1.26.4]
MMJJ_15290: flap endonuclease-1 [K04799; EC 3.1.-.-]
ftsH_1 (MMJJ_07360): replication factor C large subunit [K04800]
dnaX (MMJJ_06050): replication factor C small subunit [K04801]
MMJJ_11180: proliferating cell nuclear antigen [K04802]
MMJJ_18200: replication factor A1 [K07466]
MMJJ_08760: MCM2/3/5 family protein [K10726; EC 5.6.2.3]
MMJJ_10660: MCM2/3/5 family protein [K10726; EC 5.6.2.3]
comM (MMJJ_18300): Competence protein ComM [K10726; EC 5.6.2.3]
MMJJ_00210: Putative DNA ligase-like protein [K10747; EC 6.5.1.1, 6.5.1.6, 6.5.1.7]
MMJJ_10910: DNA primase large subunit [K18882]

Name of this pathway: DNA replication - Methanococcus maripaludis DSM 2067
KEGG pathway mmad03030
Class: Genetic Information Processing > Replication and repair
